Organism: Mus musculus
Category: Metabolic
Propagated by homology from PW037153

Reactions among these elements:
1. Dihydroxyacetone phosphate + NADH => Glycerol 3-phosphate + NAD; catalysed by Glycerol-3-phosphate dehydrogenase [NAD(+)], cytoplasmic (Gpd1)
2. Docosanoyl-CoA + Glycerol 3-phosphate => Coenzyme A + LysoPA(22:0/0:0); catalysed by Glycerol-3-phosphate acyltransferase (Gpam)
3. LysoPA(22:0/0:0) + Dihomo-γ-Linolenoyl-CoA => Coenzyme A + PA(22:0/20:3(8Z,11Z,14Z)); catalysed by 1-Acyl-sn-glycerol-3-phosphate acyltransferase
4. PA(22:0/20:3(8Z,11Z,14Z)) + Water => DG(22:0/20:3(8Z,11Z,14Z)/0:0) + Phosphate; catalysed by Phosphatidate phosphatase
5. DG(22:0/20:3(8Z,11Z,14Z)/0:0) + Erucoyl-CoA => TG(22:0/20:3(8Z,11Z,14Z)/22:1(13Z)) + Coenzyme A; catalysed by Diacylglycerol O-acyltransferase

Proteins:
Glycerol-3-phosphate dehydrogenase [NAD(+)], cytoplasmic (Gpd1, P13707); Glycerol-3-phosphate dehydrogenase [NAD(+)], cytoplasmic (Gpd1, Q5DTS5); Glycerol-3-phosphate acyltransferase; 1-acyl-sn-glycerol-3-phosphate acyltransferase

Genes in the diagram:
Gpam, Agpat1, Lpin1, Dgat1

Metabolites:
Coenzyme A; DG(22:0/20:3(8Z,11Z,14Z)/0:0); Dihomo-γ-Linolenoyl-CoA; Dihydroxyacetone phosphate; Docosanoyl-CoA; Erucoyl-CoA; Glycerol 3-phosphate; Hydrogen Ion; LysoPA(22:0/0:0); NAD; NADH; PA(22:0/20:3(8Z,11Z,14Z)); Phosphate; TG(22:0/20:3(8Z,11Z,14Z)/22:1(13Z)); Water

Description:
A triglyceride (TG, triacylglycerol, TAG, or triacylglyceride) is an ester derived from glycerol and three fatty acids. Triglycerides are the main constituents of body fat in humans and other animals, as well as vegetable fat. They are also present in the blood to enable the bidirectional transference of adipose fat and blood glucose from the liver, and are a major component of human skin oils. (Wikipedia) De novo biosynthesis of triglycerides is also known as the phosphatidic acid pathway, and it is mainly associated with the liver and adipose tissue. All membrane-localized enzymes are coloured dark green in the image. First, dihydroxyacetone phosphate (or glycerone phosphate) from glycolysis is used by the cytosolic enzyme glycerol-3-phosphate dehydrogenase [NAD(+)] to synthesize sn-glycerol 3-phosphate. Second, the mitochondrial outer membrane enzyme glycerol-3-phosphate acyltransferase esterifies an acyl-group to the sn-1 position of sn-glycerol 3-phosphate to form 1-acyl-sn-glycerol 3-phosphate (lysophosphatidic acid or LPA). The next three steps are localized to the endoplasmic reticulum membrane. The enzyme 1-acyl-sn-glycerol-3-phosphate acyltransferase converts LPA into phosphatidic acid (1,2-diacyl-sn-glycerol 3-phosphate) by esterifying an acyl-group to the sn-2 position of the glycerol backbone. Next, magnesium-dependent phosphatidate phosphatase catalyzes the conversion of phosphatidic acid into diacylglycerol. Last, the enzyme diacylglycerol O-acyltransferase synthesizes triacylglycerol from diacylglycerol and a fatty acyl-CoA.

Pathway: De Novo Triacylglycerol Biosynthesis TG(22:0/20:3(8Z,11Z,14Z)/22:1(13Z)) (PW143819)